# Metabolic pathways - Pseudonocardia petroleophila (part 9 of 9)
KEGG pathway ppel01100
Organism: Pseudonocardia petroleophila (Prokaryotes > Bacteria > Actinomycetota > Pseudonocardia)
Genes are placed on KEGG's reference pathway by orthology. The organism may not use every step.

## Further reactions
- Pyridoxal <=> Pyridoxine. Pyridoxine + Oxygen <=> Pyridoxal + Hydrogen peroxide (R01711, EC 1.4.3.5). Catalysed by pyridoxamine 5'-phosphate oxidase: pdxH.
- (R)-S-Lactoylglutathione <=> (R)-Lactate. (R)-S-Lactoylglutathione + H2O <=> Glutathione + (R)-Lactate (R01736, EC 3.1.2.6). Catalysed by hydroxyacylglutathione hydrolase: H6H00_22440.
- O-Acetyl-L-homoserine <=> L-Homoserine. Acetyl-CoA + L-Homoserine <=> CoA + O-Acetyl-L-homoserine (R01776, EC 2.3.1.31). Catalysed by homoserine O-acetyltransferase/O-succinyltransferase: H6H00_02630, H6H00_16460.
- O-Acetyl-L-homoserine <=> L-Homocysteine. O-Acetyl-L-homoserine + Thiosulfate + Thioredoxin + H+ <=> L-Homocysteine + Sulfite + Thioredoxin disulfide + Acetate (R02026). Catalysed by cystathionine gamma-synthase: H6H00_04040; O-acetylhomoserine (thiol)-lyase: H6H00_16455, H6H00_27130.
- Imidazole-4-acetaldehyde <=> Imidazole-4-acetate. Imidazole-4-acetaldehyde + NAD+ + H2O <=> Imidazole-4-acetate + NADH + H+ (R04065, EC 1.2.1.3). Catalysed by aldehyde dehydrogenase (NAD+): H6H00_00680, H6H00_12865, H6H00_15225, H6H00_18350, H6H00_19275, H6H00_29260, H6H00_29470.
- Nicotinamide-beta-riboside <=> Nicotinamide. Nicotinamide-beta-riboside + Orthophosphate <=> Nicotinamide + alpha-D-Ribose 1-phosphate (R02294, EC 2.4.2.1). Catalysed by purine-nucleoside phosphorylase: H6H00_12920.
- Nicotinamide-beta-riboside <=> Nicotinamide D-ribonucleotide. Nicotinamide D-ribonucleotide + H2O <=> Nicotinamide-beta-riboside + Orthophosphate (R02323, EC 3.1.3.5). Catalysed by 5'-nucleotidase: H6H00_02460; 5'/3'-nucleotidase: H6H00_08940.
- Nicotinamide D-ribonucleotide <=> NAD+. NAD+ + H2O <=> AMP + Nicotinamide D-ribonucleotide (R00103, EC 3.6.1.22). Catalysed by NAD+ diphosphatase: nudC.
- Nicotinamide D-ribonucleotide <=> NAD+. ATP + Nicotinamide D-ribonucleotide <=> Diphosphate + NAD+ (R00137, EC 2.7.7.18). Catalysed by nicotinate-nucleotide adenylyltransferase: H6H00_15985.
- Nicotinamide D-ribonucleotide <=> Nicotinamide. Nicotinamide D-ribonucleotide + Diphosphate <=> Nicotinamide + 5-Phospho-alpha-D-ribose 1-diphosphate (R01271, EC 2.4.2.12). Catalysed by nicotinamide phosphoribosyltransferase: H6H00_00640.
- Deoxycytidine <=> Deoxyuridine. Deoxycytidine + H2O <=> Deoxyuridine + Ammonia (R02485, EC 3.5.4.5). Catalysed by cytidine deaminase: H6H00_12835.
- Deoxyuridine <=> dUMP. ATP + Deoxyuridine <=> ADP + dUMP (R02099, EC 2.7.1.21). Catalysed by thymidine kinase: H6H00_06980.
- Deoxyuridine <=> dUMP. dUMP + H2O <=> Deoxyuridine + Orthophosphate (R02102, EC 3.1.3.5). Catalysed by 5'-nucleotidase: H6H00_02460; 5'/3'-nucleotidase: H6H00_08940.
- Deoxyuridine <=> Uracil. Deoxyuridine + Orthophosphate <=> Uracil + 2-Deoxy-D-ribose 1-phosphate (R02484, EC 2.4.2.4, 2.4.2.1). Catalysed by thymidine phosphorylase: H6H00_12840; purine-nucleoside phosphorylase: H6H00_12920.
- beta-D-Fructose 6-phosphate <=> alpha-D-Glucose 6-phosphate. alpha-D-Glucose 6-phosphate <=> beta-D-Fructose 6-phosphate (R02740, EC 5.3.1.9). Catalysed by glucose-6-phosphate isomerase: pgi.
- 2-Deoxy-D-ribose 5-phosphate <=> D-Glyceraldehyde 3-phosphate. 2-Deoxy-D-ribose 5-phosphate <=> D-Glyceraldehyde 3-phosphate + Acetaldehyde (R01066, EC 4.1.2.4). Catalysed by deoxyribose-phosphate aldolase: deoC (H6H00_12870).
- 2-Deoxy-D-ribose 5-phosphate <=> Deoxyribose. 2-Deoxy-D-ribose 5-phosphate + ADP <=> Deoxyribose + ATP (R02750, EC 2.7.1.15). Catalysed by ribokinase: H6H00_00645.
- 3-Oxoacyl-[acyl-carrier protein] <=> (3R)-3-Hydroxyacyl-[acyl-carrier protein]. (3R)-3-Hydroxyacyl-[acyl-carrier protein] + NADP+ <=> 3-Oxoacyl-[acyl-carrier protein] + NADPH + H+ (R02767, EC 1.1.1.100). Catalysed by 3-oxoacyl-[acyl-carrier protein] reductase: H6H00_15865, H6H00_18100, H6H00_18835, H6H00_19265, H6H00_19285, H6H00_19565, H6H00_20790, fabG, H6H00_24365.
- UDP-N-acetylmuramoyl-L-alanine <=> UDP-N-acetylmuramoyl-L-alanyl-D-glutamate. ATP + UDP-N-acetylmuramoyl-L-alanine + D-Glutamate <=> ADP + Orthophosphate + UDP-N-acetylmuramoyl-L-alanyl-D-glutamate (R02783, EC 6.3.2.9). Catalysed by UDP-N-acetylmuramoylalanine--D-glutamate ligase: murD (H6H00_27475).
- UDP-N-acetylmuramoyl-L-alanyl-gamma-D-glutamyl-L-lysine <=> UDPMurNAc(oyl-L-Ala-D-gamma-Glu-L-Lys-D-Ala-D-Ala). ATP + UDP-N-acetylmuramoyl-L-alanyl-gamma-D-glutamyl-L-lysine + D-Alanyl-D-alanine <=> ADP + Orthophosphate + UDPMurNAc(oyl-L-Ala-D-gamma-Glu-L-Lys-D-Ala-D-Ala) (R04573, EC 6.3.2.10). Catalysed by UDP-N-acetylmuramoyl-tripeptide--D-alanyl-D-alanine ligase: H6H00_27485.
- UDPMurNAc(oyl-L-Ala-D-gamma-Glu-L-Lys-D-Ala-D-Ala) <=> MurAc(oyl-L-Ala-D-gamma-Glu-L-Lys-D-Ala-D-Ala)-diphospho-undecaprenol. UDPMurNAc(oyl-L-Ala-D-gamma-Glu-L-Lys-D-Ala-D-Ala) + di-trans,poly-cis-Undecaprenyl phosphate <=> UMP + MurAc(oyl-L-Ala-D-gamma-Glu-L-Lys-D-Ala-D-Ala)-diphospho-undecaprenol (R05629, EC 2.7.8.13). Catalysed by phospho-N-acetylmuramoyl-pentapeptide-transferase: H6H00_27480.
- MurAc(oyl-L-Ala-D-gamma-Glu-L-Lys-D-Ala-D-Ala)-diphospho-undecaprenol <=> Undecaprenyl-diphospho-N-acetylmuramoyl-(N-acetylglucosamine)-L-alanyl-gamma-D-glutamyl-L-lysyl-D-alanyl-D-alanine. MurAc(oyl-L-Ala-D-gamma-Glu-L-Lys-D-Ala-D-Ala)-diphospho-undecaprenol + UDP-N-acetyl-alpha-D-glucosamine <=> Undecaprenyl-diphospho-N-acetylmuramoyl-(N-acetylglucosamine)-L-alanyl-gamma-D-glutamyl-L-lysyl-D-alanyl-D-alanine + UDP (R05662, EC 2.4.1.227). Catalysed by UDP-N-acetylglucosamine--N-acetylmuramyl-(pentapeptide) pyrophosphoryl-undecaprenol N-acetylglucosamine transferase: murG.
- XTP <=> Xanthosine 5'-phosphate. XTP + H2O <=> Xanthosine 5'-phosphate + Diphosphate (R02720, EC 3.6.1.66). Catalysed by XTP/dITP diphosphohydrolase: rdgB.
- Pantetheine <=> Pantetheine 4'-phosphate. ATP + Pantetheine <=> ADP + Pantetheine 4'-phosphate (R02971, EC 2.7.1.33). Catalysed by type I pantothenate kinase: H6H00_23985; type III pantothenate kinase: H6H00_09965.
- UDP-N-acetylmuramoyl-L-alanine <=> UDP-N-acetylmuramate. ATP + UDP-N-acetylmuramate + L-Alanine <=> ADP + Orthophosphate + UDP-N-acetylmuramoyl-L-alanine (R03193, EC 6.3.2.8). Catalysed by UDP-N-acetylmuramate--alanine ligase: H6H00_27460.
- O-Acetyl-L-homoserine <=> L-Cystathionine. O-Acetyl-L-homoserine + L-Cysteine <=> L-Cystathionine + Acetate (R03217, EC 2.5.1.48). Catalysed by cystathionine gamma-synthase: H6H00_04040.
- 4-Trimethylammoniobutanal <=> 4-Trimethylammoniobutanoate. 4-Trimethylammoniobutanal + NAD+ + H2O <=> 4-Trimethylammoniobutanoate + NADH + H+ (R03283, EC 1.2.1.3). Catalysed by aldehyde dehydrogenase (NAD+): H6H00_00680, H6H00_12865, H6H00_15225, H6H00_18350, H6H00_19275, H6H00_29260, H6H00_29470.
- 3-Hydroxyphenylacetate <=> 3,4-Dihydroxyphenylacetate. 3-Hydroxyphenylacetate + Oxygen + NADH + H+ <=> 3,4-Dihydroxyphenylacetate + NAD+ + H2O (R03299, EC 1.14.14.9). Catalysed by 4-hydroxyphenylacetate 3-monooxygenase: H6H00_08535; anthranilate 3-monooxygenase (FAD) / 4-hydroxyphenylacetate 3-monooxygenase: hpaB.
- 2-Carboxy-2,5-dihydro-5-oxofuran-2-acetate <=> 3-Carboxy-cis,cis-muconate (R03307, EC 5.5.1.2). Catalysed by 3-carboxy-cis,cis-muconate cycloisomerase: H6H00_17585.
- 3-Carboxy-cis,cis-muconate <=> 3,4-Dihydroxybenzoate. 3,4-Dihydroxybenzoate + Oxygen <=> 3-Carboxy-cis,cis-muconate (R01631, EC 1.13.11.3). Catalysed by protocatechuate 3,4-dioxygenase, alpha subunit: pcaG (H6H00_02120); protocatechuate 3,4-dioxygenase, beta subunit: pcaH (H6H00_02125).
- 3-(2,3-Dihydroxyphenyl)propanoate <=> 2-Hydroxy-6-oxonona-2,4-diene-1,9-dioate. 3-(2,3-Dihydroxyphenyl)propanoate + Oxygen <=> 2-Hydroxy-6-oxonona-2,4-diene-1,9-dioate (R04376, EC 1.13.11.16). Catalysed by 2,3-dihydroxyphenylpropionate 1,2-dioxygenase: H6H00_18710, H6H00_24660, H6H00_25985.
- 2-Carboxy-2,5-dihydro-5-oxofuran-2-acetate <=> 2-Oxo-2,3-dihydrofuran-5-acetate. 2-Carboxy-2,5-dihydro-5-oxofuran-2-acetate <=> 2-Oxo-2,3-dihydrofuran-5-acetate + CO2 (R03470, EC 4.1.1.44). Catalysed by 4-carboxymuconolactone decarboxylase: H6H00_02375, H6H00_12685.
- 3'-AMP <=> Adenosine. 3'-AMP + H2O <=> Adenosine + Orthophosphate (R01562, EC 3.1.3.6). Catalysed by 5'/3'-nucleotidase: H6H00_08940.
- 3'-UMP <=> Uridine. 3'-UMP + H2O <=> Uridine + Orthophosphate (R01877, EC 3.1.3.6). Catalysed by 5'/3'-nucleotidase: H6H00_08940.
- Cyanate <=> Carbamate. Cyanate + H+ + HCO3- <=> CO2 + Carbamate (R03546, EC 4.2.1.104). Catalysed by cyanate lyase: cynS (H6H00_16060).
- Carbamate <=> Carbamoyl phosphate. ATP + Carbamate <=> ADP + Carbamoyl phosphate (R01395, EC 2.7.2.2, 6.3.5.5). Catalysed by carbamate kinase: H6H00_22275; carbamoyl-phosphate synthase large subunit: carB; carbamoyl-phosphate synthase small subunit: carA.
- D-Allose 6-phosphate <=> D-Allulose 6-phosphate (R09030, EC 5.3.1.6). Catalysed by ribose 5-phosphate isomerase B: H6H00_15335.
- L-Selenocysteine <=> L-Alanine + Hydrogen selenide. L-Selenocysteine + Reduced acceptor <=> Hydrogen selenide + L-Alanine + Acceptor (R03599, EC 4.4.1.16). Catalysed by cysteine desulfurase / selenocysteine lyase: H6H00_23035.
- Hydrogen selenide <=> Selenophosphoric acid. ATP + Hydrogen selenide + H2O <=> AMP + Selenophosphoric acid + Orthophosphate (R03595, EC 2.7.9.3). Catalysed by selenide, water dikinase: selD (H6H00_02290).
- Selenophosphoric acid <=> L-Selenocysteinyl-tRNA(Sec). L-Seryl-tRNA(Sec) + Selenophosphoric acid <=> L-Selenocysteinyl-tRNA(Sec) + Orthophosphate (R08219, EC 2.9.1.1). Catalysed by L-seryl-tRNA(Ser) seleniumtransferase: H6H00_02295.
- Aminoacetone <=> Methylglyoxal. Aminoacetone + H2O + Oxygen <=> Methylglyoxal + Ammonia + Hydrogen peroxide (R02529, EC 1.4.3.21). Catalysed by primary-amine oxidase: H6H00_07355, H6H00_30280.
- Glutaminyl-tRNA <=> L-Glutamyl-tRNA(Gln). Glutaminyl-tRNA + L-Glutamate + Orthophosphate + ADP <=> L-Glutamyl-tRNA(Gln) + L-Glutamine + ATP + H2O (R03905, EC 6.3.5.7). Catalysed by aspartyl-tRNA(Asn)/glutamyl-tRNA(Gln) amidotransferase subunit A: H6H00_03490, H6H00_06825, gatA (H6H00_14420); aspartyl-tRNA(Asn)/glutamyl-tRNA(Gln) amidotransferase subunit B: gatB (H6H00_14425); aspartyl-tRNA(Asn)/glutamyl-tRNA(Gln) amidotransferase subunit C: gatC (H6H00_14415).
- 3'-CMP <=> Cytidine. 3'-CMP + H2O <=> Cytidine + Orthophosphate (R02370, EC 3.1.3.6). Catalysed by 5'/3'-nucleotidase: H6H00_08940.
- 2-Hydroxyglutarate <=> 2-Hydroxyglutaryl-CoA. Acetyl-CoA + 2-Hydroxyglutarate <=> Acetate + 2-Hydroxyglutaryl-CoA (R04000, EC 2.8.3.12). Catalysed by glutaconate CoA-transferase, subunit A: H6H00_09865; glutaconate CoA-transferase, subunit B: H6H00_09870.
- 3-Hydroxyisovaleryl-CoA <=> 3-Methylcrotonyl-CoA. 3-Hydroxyisovaleryl-CoA <=> 3-Methylcrotonyl-CoA + H2O (R04137, EC 4.2.1.17). Catalysed by enoyl-CoA hydratase: H6H00_11735, H6H00_14235, H6H00_19090, H6H00_20220; 3-hydroxyacyl-CoA dehydrogenase / enoyl-CoA hydratase / 3-hydroxybutyryl-CoA epimerase: H6H00_05035.
- (2S,3S)-3-Hydroxy-2-methylbutanoyl-CoA <=> 2-Methylacetoacetyl-CoA. (2S,3S)-3-Hydroxy-2-methylbutanoyl-CoA + NAD+ <=> 2-Methylacetoacetyl-CoA + NADH + H+ (R04203, EC 1.1.1.35). Catalysed by 3-hydroxyacyl-CoA dehydrogenase / enoyl-CoA hydratase / 3-hydroxybutyryl-CoA epimerase: H6H00_05035.
- (2S,3S)-3-Hydroxy-2-methylbutanoyl-CoA <=> 2-Methylbut-2-enoyl-CoA. (2S,3S)-3-Hydroxy-2-methylbutanoyl-CoA <=> 2-Methylbut-2-enoyl-CoA + H2O (R04204, EC 4.2.1.17). Catalysed by enoyl-CoA hydratase: H6H00_11735, H6H00_14235, H6H00_19090, H6H00_20220; 3-hydroxyacyl-CoA dehydrogenase / enoyl-CoA hydratase / 3-hydroxybutyryl-CoA epimerase: H6H00_05035.
- 2-Methylbut-2-enoyl-CoA <=> (S)-2-Methylbutanoyl-CoA. (S)-2-Methylbutanoyl-CoA + Acceptor <=> 2-Methylbut-2-enoyl-CoA + Reduced acceptor (R03172, EC 1.3.8.5, 1.3.8.7). Catalysed by acyl-CoA dehydrogenase: H6H00_00310, H6H00_08230, H6H00_11075, H6H00_15845, H6H00_19000, H6H00_19110, H6H00_19290, H6H00_19630, H6H00_20520, H6H00_21475, H6H00_21925, H6H00_23395, H6H00_29700; short-chain 2-methylacyl-CoA dehydrogenase: H6H00_08960.
- 3-(3-Hydroxyphenyl)propanoic acid <=> 3-(2,3-Dihydroxyphenyl)propanoate. 3-(3-Hydroxyphenyl)propanoic acid + Oxygen + NADH + H+ <=> 3-(2,3-Dihydroxyphenyl)propanoate + H2O + NAD+ (R06786, EC 1.14.13.127). Catalysed by 3-(3-hydroxy-phenyl)propionate hydroxylase: H6H00_20925, H6H00_24755.
- Phenylpropanoate <=> cis-3-(Carboxy-ethyl)-3,5-cyclo-hexadiene-1,2-diol. Phenylpropanoate + Oxygen + NADH + H+ <=> cis-3-(Carboxy-ethyl)-3,5-cyclo-hexadiene-1,2-diol + NAD+ (R06782, EC 1.14.12.19). Catalysed by 3-phenylpropionate/trans-cinnamate dioxygenase ferredoxin component: H6H00_10410, H6H00_30550.
- 5-Hydroxyindoleacetaldehyde <=> 5-Hydroxyindoleacetate. 5-Hydroxyindoleacetaldehyde + NAD+ + H2O <=> 5-Hydroxyindoleacetate + H+ + NADH (R04903, EC 1.2.1.3). Catalysed by aldehyde dehydrogenase (NAD+): H6H00_00680, H6H00_12865, H6H00_15225, H6H00_18350, H6H00_19275, H6H00_29260, H6H00_29470.
- 5-Hydroxykynurenamine <=> 5-Hydroxykynurenine. 5-Hydroxykynurenamine + CO2 <=> 5-Hydroxykynurenine (R04909, EC 4.1.1.28). Catalysed by aromatic-L-amino-acid/L-tryptophan decarboxylase: H6H00_21875.
- Se-Methyl-L-selenocysteine <=> Methaneselenol. Se-Methyl-L-selenocysteine + H2O <=> Pyruvate + Ammonia + Methaneselenol (R09366, EC 4.4.1.1). Catalysed by cystathionine gamma-lyase: H6H00_14775.
- L-Selenocysteine <=> L-Selenocystathionine. O-Phosphorylhomoserine + L-Selenocysteine <=> L-Selenocystathionine + Orthophosphate (R04944, EC 2.5.1.48). Catalysed by cystathionine gamma-synthase: H6H00_04040.
- Selenohomocysteine <=> L-Selenomethionine. Selenohomocysteine + 5-Methyltetrahydropteroyltri-L-glutamate <=> L-Selenomethionine + Tetrahydropteroyltri-L-glutamate (R09365, EC 2.1.1.13, 2.1.1.14). Catalysed by 5-methyltetrahydrofolate--homocysteine methyltransferase: metH; 5-methyltetrahydropteroyltriglutamate--homocysteine methyltransferase: H6H00_23420, H6H00_29520.
- L-Selenomethionine <=> Methaneselenol. L-Selenomethionine + H2O <=> Methaneselenol + Ammonia + 2-Oxobutanoate (R04770, EC 4.4.1.1). Catalysed by cystathionine gamma-lyase: H6H00_14775.
- L-Selenomethionine <=> Selenomethionyl-tRNA(Met). ATP + L-Selenomethionine + tRNA(Met) <=> AMP + Diphosphate + Selenomethionyl-tRNA(Met) (R04773, EC 6.1.1.10). Catalysed by methionyl-tRNA synthetase: H6H00_04380.
- L-Selenocysteine <=> L-Selenocystathionine. O-Succinyl-L-homoserine + L-Selenocysteine <=> L-Selenocystathionine + Succinate (R04946, EC 2.5.1.48). Catalysed by cystathionine gamma-synthase: H6H00_04040.
- Guanosine 3'-phosphate <=> Guanosine. Guanosine 3'-phosphate + H2O <=> Guanosine + Orthophosphate (R02148, EC 3.1.3.6). Catalysed by 5'/3'-nucleotidase: H6H00_08940.
- trans-3-Chloroacrylic acid <=> trans-3-Chloroallyl aldehyde. trans-3-Chloroallyl aldehyde + H2O <=> trans-3-Chloroacrylic acid + 2 H+ (R05237, EC 1.2.1.3). Catalysed by aldehyde dehydrogenase (NAD+): H6H00_00680, H6H00_12865, H6H00_15225, H6H00_18350, H6H00_19275, H6H00_29260, H6H00_29470.
- trans-3-Chloro-2-propene-1-ol <=> trans-1,3-Dichloropropene. trans-1,3-Dichloropropene + H2O <=> trans-3-Chloro-2-propene-1-ol + Hydrochloric acid (R05367, EC 3.8.1.5). Catalysed by haloalkane dehalogenase: H6H00_12890.
- cis-3-Chloroacrylic acid <=> cis-3-Chloroallyl aldehyde. cis-3-Chloroallyl aldehyde + H2O <=> cis-3-Chloroacrylic acid + 2 H+ (R05238, EC 1.2.1.3). Catalysed by aldehyde dehydrogenase (NAD+): H6H00_00680, H6H00_12865, H6H00_15225, H6H00_18350, H6H00_19275, H6H00_29260, H6H00_29470.
- cis-3-Chloro-2-propene-1-ol <=> cis-1,3-Dichloropropene. cis-1,3-Dichloropropene + H2O <=> cis-3-Chloro-2-propene-1-ol + Hydrochloric acid (R05368, EC 3.8.1.5). Catalysed by haloalkane dehalogenase: H6H00_12890.
- Chloroacetic acid <=> Chloroacetaldehyde. Chloroacetaldehyde + NAD+ + H2O <=> Chloroacetic acid + NADH + H+ (R05286, EC 1.2.1.3). Catalysed by aldehyde dehydrogenase (NAD+): H6H00_00680, H6H00_12865, H6H00_15225, H6H00_18350, H6H00_19275, H6H00_29260, H6H00_29470.
- 2-Chloroethanol <=> 1,2-Dichloroethane. 1,2-Dichloroethane + H2O <=> 2-Chloroethanol + Hydrochloric acid (R05284, EC 3.8.1.5). Catalysed by haloalkane dehalogenase: H6H00_12890.
- Chloroacetic acid <=> Glycolate. Chloroacetic acid + H2O <=> Glycolate + Hydrochloric acid (R05287, EC 3.8.1.2, 3.8.1.3). Catalysed by 2-haloacid dehalogenase: H6H00_07980, H6H00_22800; haloacetate dehalogenase: H6H00_13345.
- Adipyl-CoA <=> 5-Carboxy-2-pentenoyl-CoA. Adipyl-CoA + FAD <=> 5-Carboxy-2-pentenoyl-CoA + FADH2 (R06943, EC 1.3.99.-). Catalysed by acyl-CoA dehydrogenase: H6H00_08500, H6H00_17745, H6H00_19415.
- 2-Chloromaleylacetate <=> 2-Maleylacetate. 2-Chloromaleylacetate + NADH <=> 2-Maleylacetate + NAD+ + Cl- (R05355, EC 1.3.1.32). Catalysed by maleylacetate reductase: H6H00_04975.
- cis-2-Chloro-4-carboxymethylenebut-2-en-1,4-olide <=> 2-Chloromaleylacetate. cis-2-Chloro-4-carboxymethylenebut-2-en-1,4-olide + H2O <=> 2-Chloromaleylacetate (R05511, EC 3.1.1.45). Catalysed by carboxymethylenebutenolidase: H6H00_07305, H6H00_21540, H6H00_31315.
- 4-Chlorophenol <=> 4-Chlorocatechol. 4-Chlorophenol + Oxygen + NADPH + H+ <=> 4-Chlorocatechol + NADP+ + H2O (R05441, EC 1.14.13.20). Catalysed by 2,4-dichlorophenol 6-monooxygenase: H6H00_04965, H6H00_25965.
- 4-Chlorocatechol <=> 5-Chloro-2-hydroxymuconic semialdehyde. 4-Chlorocatechol + Oxygen <=> 5-Chloro-2-hydroxymuconic semialdehyde (R05406, EC 1.13.11.2). Catalysed by catechol 2,3-dioxygenase: H6H00_18750, H6H00_29765, H6H00_29770.
- Biuret <=> Urea-1-carboxylate. Biuret + H2O <=> Urea-1-carboxylate + Ammonia (R05563, EC 3.5.1.84). Catalysed by biuret amidohydrolase: H6H00_02870.
- Cobalt-precorrin 3 <=> Cobalt-precorrin 4. Cobalt-precorrin 3 + S-Adenosyl-L-methionine <=> Cobalt-precorrin 4 + S-Adenosyl-L-homocysteine (R05809, EC 2.1.1.131). Catalysed by cobalt-precorrin 5A hydrolase / cobalt-factor III methyltransferase / precorrin-3B C17-methyltransferase: cobJ.
- L-Allothreonine <=> Glycine. L-Allothreonine <=> Glycine + Acetaldehyde (R06171, EC 4.1.2.48). Catalysed by threonine aldolase: H6H00_06215.
- 4'-Hydroxyacetophenone <=> 4-Hydroxyphenyl acetate. 4'-Hydroxyacetophenone + NADPH + H+ + Oxygen <=> 4-Hydroxyphenyl acetate + NADP+ + H2O (R06892, EC 1.14.13.84). Catalysed by 4-hydroxyacetophenone monooxygenase: H6H00_16815, H6H00_19165.
- 4-Fluoromuconolactone <=> 2-Maleylacetate. 4-Fluoromuconolactone + H2O <=> 2-Maleylacetate + Hydrofluoric acid (R08121, EC 3.1.1.45). Catalysed by carboxymethylenebutenolidase: H6H00_07305, H6H00_21540, H6H00_31315.
- 1D-chiro-Inositol <=> 1-Keto-D-chiro-inositol. 1D-chiro-Inositol + NAD+ <=> 1-Keto-D-chiro-inositol + NADH + H+ (R09951, EC 1.1.1.369). Catalysed by myo-inositol 2-dehydrogenase / D-chiro-inositol 1-dehydrogenase: H6H00_24165, H6H00_24205.
- Linamarin <=> Acetone cyanohydrin. Linamarin + H2O <=> Acetone cyanohydrin + beta-D-Glucose (R10040, EC 3.2.1.21). Catalysed by beta-glucosidase: H6H00_21065; beta-glucosidase: H6H00_23055.
- Biotin sulfoxide <=> Biotin. Biotin sulfoxide + NADPH + H+ <=> Biotin + NADP+ + H2O (R10127, EC 1.-.-.-). Catalysed by biotin/methionine sulfoxide reductase: H6H00_24865.
- 2-Furoate <=> 2-Furoyl-CoA. ATP + 2-Furoate + CoA <=> AMP + Diphosphate + 2-Furoyl-CoA (R02986, EC 6.2.1.31). Catalysed by 2-furoate---CoA ligase: H6H00_24335.
- 2-Furoyl-CoA <=> S-(5-Hydroxy-2-furoyl)-CoA. 2-Furoyl-CoA + Acceptor + H2O <=> S-(5-Hydroxy-2-furoyl)-CoA + Reduced acceptor (R02987, EC 1.3.99.8). Catalysed by 2-furoyl-CoA dehydrogenase large subunit: H6H00_24330; 2-furoyl-CoA dehydrogenase FAD binding subunit: H6H00_04690, H6H00_24320; 2-furoyl-CoA dehydrogenase 2Fe-2S iron sulfur subunit: H6H00_04685.
- 2-Oxoglutaryl-CoA <=> 2-Oxoglutarate. 2-Oxoglutaryl-CoA + H2O <=> 2-Oxoglutarate + CoA (R10210). Catalysed by 2-oxoglutaroyl-CoA hydrolase: H6H00_24325.
- Nitroalkane <=> Nitrite. Nitroalkane + H2O + Oxygen <=> Aldehyde + Nitrite + Hydrogen peroxide (R10388, EC 1.7.3.1). Catalysed by nitroalkane oxidase: H6H00_00610, H6H00_09505.
- Nitroalkane <=> Nitrite. Nitroalkane + H2O + Oxygen <=> Ketone + Nitrite + Hydrogen peroxide (R10389, EC 1.7.3.1). Catalysed by nitroalkane oxidase: H6H00_00610, H6H00_09505.
- Propane <=> Propan-2-ol. Propane + NADH + H+ + Oxygen <=> Propan-2-ol + NAD+ + H2O (R10702, EC 1.14.13.227). Catalysed by propane 2-monooxygenase large subunit: H6H00_05175; propane 2-monooxygenase small subunit: H6H00_05165; propane monooxygenase reductase component: H6H00_05170; propane monooxygenase coupling protein: H6H00_05160.
- Propan-2-ol <=> Acetone. Propan-2-ol + NAD+ <=> Acetone + NADH + H+ (R10703, EC 1.1.1.-). Catalysed by alcohol dehydrogenase: H6H00_17920; NAD+-dependent secondary alcohol dehydrogenase Adh1: H6H00_07960.
- (S)-2-Aminobutanoate <=> 2-Oxobutanoate. (S)-2-Aminobutanoate + 2-Oxoglutarate <=> 2-Oxobutanoate + L-Glutamate (R10991, EC 2.6.1.42). Catalysed by branched-chain amino acid aminotransferase: H6H00_17670, H6H00_30210.
- (S)-2-Aminobutanoate <=> gamma-L-Glutamyl-L-2-aminobutyrate. ATP + L-Glutamate + (S)-2-Aminobutanoate <=> ADP + Orthophosphate + gamma-L-Glutamyl-L-2-aminobutyrate (R10993, EC 6.3.2.2). Catalysed by glutamate---cysteine ligase: egtA.
- Bilirubin <=> Biliverdin. Bilirubin + Oxidised coenzyme F420-(gamma-Glu)n <=> Biliverdin + Reduced coenzyme F420-(gamma-Glu)n (R12481, EC 1.3.98.-). Catalysed by F420H(2)-dependent biliverdin reductase: H6H00_02040.
- Daidzin <=> Daidzein. Daidzin + H2O <=> Daidzein + beta-D-Glucose (R13051, EC 3.2.1.21). Catalysed by beta-glucosidase: H6H00_21065; beta-glucosidase: H6H00_23055.
- Acyl-[acyl-carrier protein] + Malonyl-[acyl-carrier protein] <=> 3-Oxoacyl-[acyl-carrier protein] + CO2 + Acyl-carrier protein (R02768, EC 2.3.1.179). Catalysed by 3-oxoacyl-[acyl-carrier-protein] synthase II: H6H00_17115.
- 1,3,4,6-Tetrachloro-1,4-cyclohexadiene + H2O <=> 2,4,5-Trichloro-2,5-cyclohexadiene-1-ol + Hydrochloric acid (R05369, EC 3.8.1.5). Catalysed by haloalkane dehalogenase: H6H00_12890.
- 2,4,5-Trichloro-2,5-cyclohexadiene-1-ol + H2O <=> 2,5-Dichloro-2,5-cyclohexadiene-1,4-diol + Hydrochloric acid (R05370, EC 3.8.1.5). Catalysed by haloalkane dehalogenase: H6H00_12890.

## Other genes on the map
- H6H00_04275: acyl-CoA desaturase [K00507; EC 1.14.19.1]
- H6H00_30825: acyl-CoA desaturase [K00507; EC 1.14.19.1]
- atpB (H6H00_13920): F0F1 ATP synthase subunit A [K02108]
- H6H00_13930: F0F1 ATP synthase subunit B [K02109]
- H6H00_13925: ATP F0F1 synthase subunit C [K02110]
- H6H00_13940: F0F1 ATP synthase subunit alpha [K02111; EC 7.1.2.2, 7.2.2.1]
- atpD (H6H00_13950): F0F1 ATP synthase subunit beta [K02112; EC 7.1.2.2, 7.2.2.1]
- H6H00_13935: F0F1 ATP synthase subunit delta [K02113]
- H6H00_13955: F0F1 ATP synthase subunit epsilon [K02114]
- H6H00_13945: F0F1 ATP synthase subunit gamma [K02115]
- ctaD (H6H00_02515): cytochrome c oxidase subunit I [K02274; EC 7.1.1.9]
- ctaD (H6H00_28385): cytochrome c oxidase subunit I [K02274; EC 7.1.1.9]
- H6H00_17730: cytochrome c oxidase subunit II [K02275; EC 7.1.1.9]
- H6H00_27720: heme-copper oxidase subunit III [K02276; EC 7.1.1.9]
- H6H00_27495: penicillin-binding protein 2 [K03587; EC 3.4.16.4]
- H6H00_04160: NAD(P)/FAD-dependent oxidoreductase [K03885; EC 1.6.5.9]
- H6H00_20480: FAD-dependent oxidoreductase [K03885; EC 1.6.5.9]
- H6H00_27725: c-type cytochrome [K03889; EC 7.1.1.8]
- H6H00_27730: ubiquinol-cytochrome c reductase iron-sulfur subunit [K03890; EC 7.1.1.8]
- H6H00_27735: cytochrome bc complex cytochrome b subunit [K03891; EC 7.1.1.8]
- H6H00_08080: penicillin-binding protein 2 [K05364]
- H6H00_12805: D-alanyl-D-alanine carboxypeptidase [K07258; EC 3.4.16.4]
- dacB (H6H00_08880): D-alanyl-D-alanine carboxypeptidase/D-alanyl-D-alanine-endopeptidase [K07259; EC 3.4.16.4, 3.4.21.-]
- H6H00_21000: SidA/IucD/PvdA family monooxygenase [K10531; EC 1.14.13.195, 1.14.13.196]
- H6H00_07630: hypothetical protein [K13687; EC 2.4.2.-]
- H6H00_14400: acyl-CoA desaturase [K22769; EC 1.14.19.-]
- H6H00_24805: acyl-CoA desaturase [K22769; EC 1.14.19.-]
- H6H00_30615: acyl-CoA desaturase [K22769; EC 1.14.19.-]
- H6H00_14395: ferredoxin reductase [K22770]
- H6H00_24810: ferredoxin reductase [K22770]
- H6H00_30610: ferredoxin reductase [K22770]
- H6H00_23500: LLM class flavin-dependent oxidoreductase [K26058; EC 1.14.14.181]
- H6H00_17735: cytochrome c oxidase subunit 4 [K27109; EC 7.1.1.9]

## Modules complete in this genome
- Valine/isoleucine biosynthesis, pyruvate => valine / 2-oxobutanoate => isoleucine (M00019)
- Serine biosynthesis, glycerate-3P => serine (M00020)
- C10-C20 isoprenoid biosynthesis, bacteria (M00364)
- C10-C20 isoprenoid biosynthesis, archaea (M00365)
- Histidine biosynthesis, PRPP => histidine (M00026)
- Ornithine biosynthesis, glutamate => ornithine (M00028)
- De novo purine biosynthesis, PRPP + glutamine => IMP (M00048)
- Adenine ribonucleotide biosynthesis, IMP => ADP,ATP (M00049)
- Guanine ribonucleotide biosynthesis, IMP => GDP,GTP (M00050)
- Pyrimidine ribonucleotide biosynthesis, UMP => UDP/UTP,CDP/CTP (M00052)
- Ectoine biosynthesis, aspartate => ectoine (M00033)
- Deoxyribonucleotide biosynthesis, ADP/GDP/CDP/UDP => dATP/dGTP/dCTP/dUTP (M00053)
- Leucine degradation, leucine => acetoacetate + acetyl-CoA (M00036)
- beta-Oxidation, acyl-CoA synthesis (M00086)
- Cysteine biosynthesis, homocysteine + serine => cysteine (M00338)
- NADH:quinone oxidoreductase, prokaryotes (M00144)
- Citrate cycle, first carbon oxidation, oxaloacetate => 2-oxoglutarate (M00010)
- Citrate cycle, second carbon oxidation, 2-oxoglutarate => oxaloacetate (M00011)
- Glycolysis, core module involving three-carbon compounds (M00002)
- Gluconeogenesis, oxaloacetate => fructose-6P (M00003)
- Pentose phosphate pathway (Pentose phosphate cycle) (M00004)
- PRPP biosynthesis, ribose-5P => PRPP (M00005)
- Pentose phosphate pathway, oxidative phase, glucose-6P => ribulose-5P (M00006)
- Glycolysis (Embden-Meyerhof pathway), glucose => pyruvate (M00001)
- NAD biosynthesis, aspartate => quinolinate => NAD (M00115)
- Pentose phosphate pathway, non-oxidative phase, fructose-6P => ribose-5P (M00007)
- Citrate cycle (TCA cycle, Krebs cycle) (M00009)
- Proline biosynthesis, glutamate => proline (M00015)
- Lysine biosynthesis, succinyl-DAP pathway, aspartate => lysine (M00016)
- Threonine biosynthesis, aspartate => homoserine => threonine (M00018)
- Coenzyme A biosynthesis, pantothenate => CoA (M00120)
- Cobalamin biosynthesis, cobyrinate a,c-diamide => cobalamin (M00122)
- Biotin biosynthesis, pimeloyl-ACP/CoA => biotin (M00123)
- C5 isoprenoid biosynthesis, non-mevalonate pathway (M00096)
- Lycopene biosynthesis, geranylgeranyl-PP => lycopene (M00097)
- Acylglycerol degradation (M00098)
- Propanoyl-CoA metabolism, propanoyl-CoA => succinyl-CoA (M00741)
- Trans-cinnamate degradation, trans-cinnamate => acetyl-CoA (M00545)
- Cytochrome bc1 complex respiratory unit (M00151)
- Cytochrome c oxidase, prokaryotes (M00155)
- UDP-Glc biosynthesis, Glc => UDP-Glc (M00549)
- Betaine biosynthesis, choline => betaine (M00555)
- Glycine cleavage system (M00621)
- Galactose degradation, Leloir pathway, galactose => alpha-D-glucose-1P (M00632)
- UDP-Gal biosynthesis, Gal => UDP-Gal (M00554)
- Isoleucine biosynthesis, threonine => 2-oxobutanoate => isoleucine (M00570)
- Catechol meta-cleavage, catechol => acetyl-CoA / 4-methylcatechol => propanoyl-CoA (M00569)
- F-type ATPase, prokaryotes and chloroplasts (M00157)
- Leucine biosynthesis, 2-oxoisovalerate => 2-oxoisocaproate (M00432)
- Pyruvate oxidation, pyruvate => acetyl-CoA (M00307)
- beta-Oxidation (M00087)
- Phosphatidylcholine (PC) biosynthesis, PE => PC (M00091)
- Phosphatidylethanolamine (PE) biosynthesis, PA => PS => PE (M00093)
- Arginine biosynthesis, ornithine => arginine (M00844)
- Siroheme biosynthesis, glutamyl-tRNA => siroheme (M00846)
- Glycogen biosynthesis, glucose-1P => glycogen/starch (M00854)
- Lipoic acid biosynthesis, plants and bacteria, octanoyl-ACP => dihydrolipoyl-E2/H (M00881)
- Pyrimidine deoxyribonucleotide biosynthesis, UDP => dTTP (M00938)
- Proline degradation, proline => glutamate (M00970)
- Heme biosynthesis, bacteria, glutamyl-tRNA => coproporphyrin III => heme (M00926)
- UDP-GlcNAc biosynthesis, prokaryotes, Fru-6P => UDP-GlcNAc (M00909)
- Pyridoxal phosphate biosynthesis, R5P + glyceraldehyde-3P + glutamine => pyridoxal-P (M00916)
- UDP-MurNAc biosynthesis, Fru-6P => UDP-MurNAc (M00995)
- Galactofuranan biosynthesis, decaprenyl phosphate + UDP-GlcNAc (+ dTDP-Rha/UDP-Galf) => GL-5 (M00888)
- UDP-Galf biosynthesis, UDP-Glc => UDP-Galf (M01004)
- GDP-Man biosynthesis, Fru-6P => GDP-Man (M01000)

## Related pathways
- Glycolysis / Gluconeogenesis; Citrate cycle (TCA cycle); Pentose phosphate pathway; Pentose and glucuronate interconversions; Fructose and mannose metabolism; Galactose metabolism; Ascorbate and aldarate metabolism; Fatty acid biosynthesis; Fatty acid degradation; Secondary bile acid biosynthesis; Ubiquinone and other terpenoid-quinone biosynthesis; Oxidative phosphorylation; Arginine biosynthesis; Purine metabolism; Pyrimidine metabolism; Alanine, aspartate and glutamate metabolism; Glycine, serine and threonine metabolism; Monobactam biosynthesis; Cysteine and methionine metabolism; Valine, leucine and isoleucine degradation; Valine, leucine and isoleucine biosynthesis; Lysine biosynthesis; Lysine degradation; Arginine and proline metabolism; Carbapenem biosynthesis; Histidine metabolism; Tyrosine metabolism; Phenylalanine metabolism; Chlorocyclohexane and chlorobenzene degradation; Benzoate degradation; Fluorobenzoate degradation; Furfural degradation; Tryptophan metabolism; Phenylalanine, tyrosine and tryptophan biosynthesis; Novobiocin biosynthesis; Phenazine biosynthesis; beta-Alanine metabolism; Taurine and hypotaurine metabolism; Selenocompound metabolism; Cyanoamino acid metabolism; D-Amino acid metabolism; Glutathione metabolism; Starch and sucrose metabolism; Other types of O-glycan biosynthesis; Mannose type O-glycan biosynthesis; Amino sugar and nucleotide sugar metabolism; Streptomycin biosynthesis; Polyketide sugar unit biosynthesis; O-Antigen nucleotide sugar biosynthesis; O-Antigen repeat unit biosynthesis; Exopolysaccharide biosynthesis; Peptidoglycan biosynthesis; Teichoic acid biosynthesis; Glycerolipid metabolism; Inositol phosphate metabolism; Glycerophospholipid metabolism; alpha-Linolenic acid metabolism; Pyruvate metabolism; Dioxin degradation; Xylene degradation; Toluene degradation; Polycyclic aromatic hydrocarbon degradation; Chloroalkane and chloroalkene degradation; Aminobenzoate degradation; Glyoxylate and dicarboxylate metabolism; Nitrotoluene degradation; Propanoate metabolism; Ethylbenzene degradation; Styrene degradation; Butanoate metabolism; C5-Branched dibasic acid metabolism; One carbon pool by folate; Methane metabolism; Carbon fixation by Calvin cycle; Other carbon fixation pathways; Thiamine metabolism; Riboflavin metabolism; Vitamin B6 metabolism; Nicotinate and nicotinamide metabolism; Pantothenate and CoA biosynthesis; Biotin metabolism; Lipoic acid metabolism; Folate biosynthesis; Atrazine degradation; Porphyrin metabolism; Terpenoid backbone biosynthesis; Limonene degradation; Carotenoid biosynthesis; Pinene, camphor and geraniol degradation; Nitrogen metabolism; Sulfur metabolism; Caprolactam degradation; Degradation of flavonoids; Steroid degradation; Biosynthesis of various plant secondary metabolites; Biosynthesis of unsaturated fatty acids; Biosynthesis of siderophore group nonribosomal peptides; Biosynthesis of type II polyketide products; Biosynthesis of enediyne antibiotics
